Sulfoquinovose metabolism - Synechococcus sp. NIES-970
KEGG pathway synn00566
Organism: Synechococcus sp. NIES-970 (Prokaryotes > Bacteria > Cyanobacteriota > Picosynechococcus)
The steps and any description are KEGG's general ones. This genome's genes are matched to them by orthology.
Only part of this genome's gene assignments is listed here.

[Sulfoquinovosyldiacylglycerol (SQDG) biosynthesis, glucose-1P => SQDG (module M01048, partly present)]
1. D-Glucose 1-phosphate => UDP-glucose. Reaction R00289.
2. UDP-glucose => UDP-6-sulfoquinovose. UDP-glucose + Sulfite <=> UDP-6-sulfoquinovose + H2O (R05775, EC 3.13.1.1). Catalysed by UDP-sulfoquinovose synthase: wcaG (NIES970_12080).
3. UDP-6-sulfoquinovose + 1,2-Diacyl-sn-glycerol => Sulfoquinovosyldiacylglycerol. UDP-6-sulfoquinovose + 1,2-Diacyl-sn-glycerol <=> Sulfoquinovosyldiacylglycerol + UDP (R06867). Catalysed by sulfoquinovosyltransferase: rfaG (NIES970_05450).

[Further reactions]
- (2R)-3-Sulfolactate <=> 3-Sulfopyruvate. (2R)-3-Sulfolactate + NAD+ <=> 3-Sulfopyruvate + NADH + H+ (R07136, EC 1.1.1.37). Catalysed by malate dehydrogenase: mdh (NIES970_15660).
